One subsystem of L_lactis_fbc_delGLNS (behzadk/ParaGEM), a genome-scale metabolic model of an organism or community that the file does not name: 76 reactions and 69 genes.
The model file names no subsystems; reactions are grouped by the subsystem or pathway that their identifiers have in BiGG, VMH, KEGG or MetaCyc, so a group may be only a fragment of its pathway.

- H+ [extracellular space] + 2 Hydroxymethyl phenol [extracellular space] <=> H+ [cytosol] + 2 Hydroxymethyl phenol [cytosol]. 2  hydroxymethyl phenol transport inout via proton symport, no gene assigned.
- H+ [extracellular space] + 2-Phosphoglycolate [extracellular space] <=> 2-Phosphoglycolate [cytosol] + H+ [cytosol]. 2 Phosphoglycolate transport inout via proton symport, no gene assigned.
- L Arabinitol [extracellular space] <=> L Arabinitol [cytosol]. L arabinitol transport via passive diffusion, no gene assigned.
- L-Arabinose [extracellular space] + H+ [extracellular space] <=> L-Arabinose [cytosol] + H+ [cytosol]. L-arabinose transport via proton symport, encoded by AAK05604_1.
- Phosphoenolpyruvate [cytosol] + Arbutin [extracellular space] => Arbutin 6-phosphate [cytosol] + Pyruvate [cytosol]. Arbutin transport via PEPPyr PTS, encoded by AAK04215_1 and AAK04216_1 and AAK04525_1.
- ATP [cytosol] + Calcium [cytosol] + H2O [cytosol] => ADP [cytosol] + H+ [cytosol] + Phosphate [cytosol] + Calcium [extracellular space]. Calcium efflux  via ABC system (EC 3.6.3, 3.6.3.8), encoded by AAK04776_1.
- ATP [cytosol] + Cadmium [cytosol] + H2O [cytosol] => ADP [cytosol] + H+ [cytosol] + Phosphate [cytosol] + Cadmium [extracellular space]. Cadmium transport out via ABC system (EC 3.6.3.46), encoded by AAK04193_1 or AAK06100_1.
- Cadmium [cytosol] + H+ [extracellular space] + Potassium [extracellular space] => H+ [cytosol] + Potassium [cytosol] + Cadmium [extracellular space]. Cadminum transport out via antiport, encoded by AAK05705_1.
- ATP [cytosol] + H2O [cytosol] + Choline [extracellular space] => ADP [cytosol] + Choline [cytosol] + H+ [cytosol] + Phosphate [cytosol]. Choline transport via ABC system, encoded by AAK04945_1 and AAK04946_1.
- ATP [cytosol] + H2O [cytosol] + Co2+ [extracellular space] => ADP [cytosol] + Co2+ [cytosol] + H+ [cytosol] + Phosphate [cytosol]. Cobalt transport via ABC system, encoded by (AAK04423_1 and AAK04424_1) or (AAK04375_1 and AAK04376_1 and AAK04377_1).
- ATP [cytosol] + H2O [cytosol] + L-Carnitine [extracellular space] => ADP [cytosol] + L-Carnitine [cytosol] + H+ [cytosol] + Phosphate [cytosol]. L-carnitine transport via ABC system, encoded by AAK04945_1 and AAK04946_1.
- H+ [extracellular space] + Diacetyl [cytosol] => H+ [cytosol] + Diacetyl [extracellular space]. Diacetyl transport out via proton antiport, no gene assigned.
- D-Alanine [extracellular space] + H+ [extracellular space] <=> D-Alanine [cytosol] + H+ [cytosol]. D-alanine transport via proton symport, encoded by AAK04453_1.
- Dodecanoate (n-C12:0) [periplasm] + H+ [periplasm] => Dodecanoate (n-C12:0) [cytosol] + H+ [cytosol]. Dodecanoate transport via proton symport, no gene assigned.
- H+ [extracellular space] + Dextrin [extracellular space] => H+ [cytosol] + Dextrin [cytosol]. Dextrin transport in via proton symport, no gene assigned.
- ATP [cytosol] + H2O [cytosol] + Cys-Gly [extracellular space] => ADP [cytosol] + Cys-Gly [cytosol] + H+ [cytosol] + Phosphate [cytosol]. Dipeptide transport via ABC system  cgly, encoded by AAK04441_1 and AAK04443_1 and AAK04444_1 and AAK04445_1.
- H+ [extracellular space] + D-Serine [extracellular space] <=> H+ [cytosol] + D-Serine [cytosol]. D-serine transport via proton symport, encoded by AAK04453_1.
- ATP [cytosol] + H2O [cytosol] + Fe2+ [extracellular space] => ADP [cytosol] + Fe2+ [cytosol] + H+ [cytosol] + Phosphate [cytosol]. Iron (II) transport via ABC system, encoded by AAK04285_1.
- H+ [extracellular space] + Folate [extracellular space] <=> H+ [cytosol] + Folate [cytosol]. Folate transport via proton simport, no gene assigned.
- Phosphoenolpyruvate [cytosol] + D-Fructose [extracellular space] => D-Fructose 1-phosphate [cytosol] + Pyruvate [cytosol]. D-fructose transport via PEP:Pyr PTS, encoded by AAK05057_1 or (AAK04215_1 and AAK04216_1 and AAK05057_1).
- Fumarate [extracellular space] + H+ [extracellular space] <=> Fumarate [cytosol] + H+ [cytosol]. Fumarate reversible transport via symport, no gene assigned.
- Phosphoenolpyruvate [cytosol] + D-Glucosamine [extracellular space] => D-Glucosamine 6-phosphate [cytosol] + Pyruvate [cytosol]. D-glucosamine transport via PEP:Pyr PTS, encoded by AAK04215_1 and AAK04216_1 and AAK04524_1.
- H+ [extracellular space] + D Gluconate [extracellular space] => H+ [cytosol] + D Gluconate [cytosol]. D gluconate transport via proton symport, no gene assigned.
- D-Gluconate [extracellular space] + H+ [extracellular space] <=> D-Gluconate [cytosol] + H+ [cytosol]. D-gluconate transport via proton symport, reversible, no gene assigned.
- D-Glucuronate [extracellular space] + H+ [extracellular space] <=> D-Glucuronate [cytosol] + H+ [cytosol]. D-glucuronate transport via proton symport, reversible, no gene assigned.
- ATP [cytosol] + H2O [cytosol] + L-Glutamate [extracellular space] => ADP [cytosol] + L-Glutamate [cytosol] + H+ [cytosol] + Phosphate [cytosol]. L-glutamate transport via ABC system (EC 3.6.3.21), encoded by AAK05894_1 and AAK05895_1.
- Glycerol 3-phosphate [extracellular space] + H+ [extracellular space] => Glycerol 3-phosphate [cytosol] + H+ [cytosol]. Glycerol 3 phosphate transport in via proton symport, encoded by AAK04653_1.
- ATP [cytosol] + H2O [cytosol] + Glycine betaine [extracellular space] => ADP [cytosol] + Glycine betaine [cytosol] + H+ [cytosol] + Phosphate [cytosol]. Glycine betaine transport via ABC system, encoded by (AAK04945_1 and AAK04946_1) or (AAK05549_1 and AAK05550_1).
- Glycine betaine [extracellular space] + H+ [extracellular space] <=> Glycine betaine [cytosol] + H+ [cytosol]. Glycine betaine transport via proton symport, reversible, no gene assigned.
- Glycerol [extracellular space] => Glycerol [cytosol]. Glycerol transport via uniport (facilitated diffusion), encoded by AAK05342_1.
- H+ [periplasm] + Hexadecanoate (n-C16:0) [periplasm] => H+ [cytosol] + Hexadecanoate (n-C16:0) [cytosol]. Hexadecanoate transport via proton symport, no gene assigned.
- H+ [extracellular space] + 4-Hydroxyphenylacetate [extracellular space] <=> H+ [cytosol] + 4-Hydroxyphenylacetate [cytosol]. Ydroxyphenylacetate transport in via proton symporter, no gene assigned.
- H+ [extracellular space] + Hydroquinone [extracellular space] <=> H+ [cytosol] + Hydroquinone [cytosol]. Hydroquinone transport inout via proton symport, no gene assigned.
- ATP [cytosol] + H2O [cytosol] + L-Isoleucine [extracellular space] => ADP [cytosol] + H+ [cytosol] + L-Isoleucine [cytosol] + Phosphate [cytosol]. L-isoleucine transport via ABC system, no gene assigned.
- Potassium [extracellular space] => Potassium [cytosol]. Potassium transport via uniport (facilitated diffusion), encoded by AAK05012_1.
- Phosphoenolpyruvate [cytosol] + Lactose [extracellular space] => Pyruvate [cytosol] + Lactose-6-phosphate [cytosol]. Lactose transport via PEP:Pyr PTS, no gene assigned.
- L-Malate [extracellular space] + Sodium [extracellular space] => L-Malate [cytosol] + Sodium [cytosol]. Namalate symporter, encoded by AAK04999_1.
- ATP [cytosol] + H2O [cytosol] + Maltose [extracellular space] => ADP [cytosol] + H+ [cytosol] + Maltose [cytosol] + Phosphate [cytosol]. Maltose transport via ABC system (EC 3.6.3.19), encoded by AAK05781_1 and AAK05782_1 and AAK05783_1.
- H+ [extracellular space] + D-Mannose 1-phosphate [extracellular space] <=> H+ [cytosol] + D-Mannose 1-phosphate [cytosol]. MAN1P transport inout via proton symport, no gene assigned.
- ATP [cytosol] + H2O [cytosol] + L-Methionine [extracellular space] => ADP [cytosol] + H+ [cytosol] + L-Methionine [cytosol] + Phosphate [cytosol]. L-methionine transport via ABC system, encoded by AAK04417_1 and AAK04420_1 and AAK04421_1.
- ATP [cytosol] + H2O [cytosol] + Magnesium [extracellular space] => ADP [cytosol] + H+ [cytosol] + Magnesium [cytosol] + Phosphate [cytosol]. Magnesium transport via ABC system (EC 3.6.3.2), encoded by AAK05581_1.
- ATP [cytosol] + H2O [cytosol] + Mn2+ [extracellular space] => ADP [cytosol] + H+ [cytosol] + Mn2+ [cytosol] + Phosphate [cytosol]. Manganese transport via ABC system (EC 3.6.3.35), encoded by AAK05400_1 or (AAK05414_1 and AAK05415_1 and AAK05416_1).
- Phosphoenolpyruvate [cytosol] + D-Mannitol [extracellular space] => D-Mannitol 1-phosphate [cytosol] + Pyruvate [cytosol]. Mannitol transport via PEP:Pyr PTS, no gene assigned.
- H+ [extracellular space] + Mn2+ [extracellular space] => H+ [cytosol] + Mn2+ [cytosol]. Manganese transport in via proton symport, encoded by AAK05180_1.
- ATP [cytosol] + H2O [cytosol] + Methanesulfonate [extracellular space] => ADP [cytosol] + H+ [cytosol] + Methanesulfonate [cytosol] + Phosphate [cytosol]. Methanesulfonate transport via ABC system, no gene assigned.
- Sodium [cytosol] + 2 H+ [extracellular space] => 2 H+ [cytosol] + Sodium [extracellular space]. Sodium proton antiporter (H:NA is 2), encoded by AAK04481_1.
- Nitrite [cytosol] + Nitrate [extracellular space] => Nitrate [cytosol] + Nitrite [extracellular space]. Nitrate transport in via nitrite antiport, no gene assigned.
- H+ [periplasm] + Undecaprenyl diphosphate galactose-rhamnose-mannose-abequose-acetyl [cytosol] => H+ [cytosol] + Undecaprenyl diphosphate galactose-rhamnose-mannose-abequose-acetyl [periplasm]. O-antigen unit (O5) translocase, no gene assigned.
- Undecaprenyl diphosphate galactose-rhamnose-mannose-abequose-acetyl [periplasm] => Undecaprenyl diphosphate galactose-rhamnose-mannose-abequose-acetyl [extracellular space]. O-antigen unit (O5) translocase, no gene assigned.
- H+ [periplasm] + Octadecanoate (n-C18:0) [periplasm] => H+ [cytosol] + Octadecanoate (n-C18:0) [cytosol]. Octadecanoate transport via proton symport, no gene assigned.
- H+ [periplasm] + Octadecenoate (n-C18:1) [periplasm] => H+ [cytosol] + Octadecenoate (n-C18:1) [cytosol]. Octadecenoate transport via proton symport, no gene assigned.
- ATP [cytosol] + H2O [cytosol] + Phosphate [extracellular space] => ADP [cytosol] + H+ [cytosol] + 2 Phosphate [cytosol]. Phosphate transport via ABC system (EC 3.6.3.27), encoded by AAK05814_1 or (AAK05814_1 and AAK05816_1 and AAK05817_1 and AAK05819_1).
- ATP [cytosol] + H2O [cytosol] + L-Proline [extracellular space] => ADP [cytosol] + H+ [cytosol] + Phosphate [cytosol] + L-Proline [cytosol]. L-proline transport via ABC system, encoded by (AAK04945_1 and AAK04946_1) or (AAK05549_1 and AAK05550_1).
- H+ [extracellular space] + Riboflavin [extracellular space] => H+ [cytosol] + Riboflavin [cytosol]. Riboflavin transport in via proton symport, encoded by AAK05372_1.
- Phosphoenolpyruvate [cytosol] + Salicin [extracellular space] => Pyruvate [cytosol] + Salicin 6-phosphate [cytosol]. Salicin transport via PEP:Pyr PTS, encoded by AAK04215_1 and AAK04216_1 and AAK04525_1.
- H+ [extracellular space] + L-Serine [extracellular space] <=> H+ [cytosol] + L-Serine [cytosol]. L serine reversible transport via proton symport, encoded by AAK04453_1.
- H+ [extracellular space] + Sulfate [extracellular space] => H+ [cytosol] + Sulfate [cytosol]. Sulfate transport in via proton symport, encoded by AAK04148_1.
- ATP [cytosol] + H2O [cytosol] + Spermidine [extracellular space] => ADP [cytosol] + H+ [cytosol] + Phosphate [cytosol] + Spermidine [cytosol]. Spermidine transport via ABC system (EC 3.6.3.31), encoded by AAK05261_1 and AAK05262_1 and AAK05263_1 and AAK05264_1.
- Phosphoenolpyruvate [cytosol] + Sucrose [extracellular space] => Pyruvate [cytosol] + Sucrose 6-phosphate [cytosol]. Sucrose transport via PEP:Pyr PTS, encoded by (AAK04215_1 and AAK04216_1 and AAK04525_1) or (AAK04215_1 and AAK04216_1 and AAK05229_1).
- ATP [cytosol] + H2O [cytosol] + Thiamin [extracellular space] => ADP [cytosol] + H+ [cytosol] + Phosphate [cytosol] + Thiamin [cytosol]. Thiamine transport via ABC system, no gene assigned.
- Phosphoenolpyruvate [cytosol] + Trehalose [extracellular space] => Pyruvate [cytosol] + Alpha,alpha'-Trehalose 6-phosphate [cytosol]. Trehalose transport via PEP:Pyr PTS (EC 2.7.1.69), no gene assigned.
- H+ [periplasm] + Tetradecanoate (n-C14:0) [periplasm] => H+ [cytosol] + Tetradecanoate (n-C14:0) [cytosol]. Tetradecanoate transport via proton symport, no gene assigned.
- H+ [extracellular space] + Uracil [extracellular space] => H+ [cytosol] + Uracil [cytosol]. Uracil transport in via proton symport, encoded by AAK05701_1.
- H+ [extracellular space] + Urate [extracellular space] <=> H+ [cytosol] + Urate [cytosol]. Urate permease, encoded by AAK05245_1.
- H+ [extracellular space] + L-Valine [extracellular space] <=> H+ [cytosol] + L-Valine [cytosol]. L valine reversible transport via proton symport, no gene assigned.
- H+ [extracellular space] + Xanthine [extracellular space] => H+ [cytosol] + Xanthine [cytosol]. Xanthine transport in via proton symport, encoded by AAK05245_1.
- H+ [extracellular space] + D-Xylose [extracellular space] => H+ [cytosol] + D-Xylose [cytosol]. D-xylose transport in via proton symport, encoded by AAK05601_1.
- ATP [cytosol] + H2O [cytosol] + D-Glucose [extracellular space] => ADP [cytosol] + D-Glucose [cytosol] + H+ [cytosol] + Phosphate [cytosol]. D-glucose transport via ABC system (EC 3.6.3.17), no gene assigned.
- ATP [cytosol] + H2O [cytosol] + Cu2+ [extracellular space] => ADP [cytosol] + Cu2+ [cytosol] + H+ [cytosol] + Phosphate [cytosol]. Copper transport via ABC system (EC 3.6.3.4), no gene assigned.
- ATP [cytosol] + Cu2+ [cytosol] + H2O [cytosol] => ADP [cytosol] + H+ [cytosol] + Phosphate [cytosol] + Cu2+ [extracellular space]. Copper export via ATPase (EC 3.6.3.4), encoded by AAK04932_1 or AAK04949_1 or AAK06163_1.
- Formate [extracellular space] + H+ [extracellular space] => Formate [cytosol] + H+ [cytosol]. Formate transport in via proton symport, encoded by AAK05066_1.
- Formate [cytosol] + H+ [extracellular space] => H+ [cytosol] + Formate [extracellular space]. Formate transport out via proton antiport, no gene assigned.
- ATP [cytosol] + H2O [cytosol] + D-Ribose [extracellular space] => ADP [cytosol] + H+ [cytosol] + Phosphate [cytosol] + D-Ribose [cytosol]. D-ribose transport via ABC system (EC 3.6.3.17), encoded by AAK05733_1 and AAK05734_1 and AAK05735_1 and AAK05736_1.
- ATP [cytosol] + H2O [cytosol] + D-Ribose [cytosol] => ADP [cytosol] + H+ [cytosol] + Phosphate [cytosol] + D-Ribose [extracellular space]. D ribose transport out via ABC system, encoded by AAK05733_1 and AAK05734_1 and AAK05735_1 and AAK05736_1.
- Zinc [cytosol] + H+ [extracellular space] + Potassium [extracellular space] => H+ [cytosol] + Potassium [cytosol] + Zinc [extracellular space]. Zinc transport out via antiport, encoded by AAK05705_1.
- ATP [cytosol] + H2O [cytosol] + Zinc [extracellular space] => ADP [cytosol] + H+ [cytosol] + Phosphate [cytosol] + Zinc [cytosol]. Zinc transport via ABC system (EC 3.6.3.5), encoded by AAK05400_1 or (AAK05414_1 and AAK05415_1 and AAK05416_1) or (AAK06211_1 and AAK06212_1 and AAK06213_1).

Genes: AAK05604_1, AAK04215_1, AAK04216_1, AAK04525_1, AAK04776_1, AAK04193_1, AAK06100_1, AAK05705_1, AAK04945_1, AAK04946_1, AAK04423_1, AAK04424_1, AAK04375_1, AAK04376_1, AAK04377_1, AAK04932_1, AAK04949_1, AAK06163_1, AAK04453_1, AAK04441_1, AAK04443_1, AAK04444_1, AAK04445_1, AAK04285_1, AAK05066_1, AAK05057_1, AAK04524_1, AAK05894_1, AAK05895_1, AAK04653_1, AAK05549_1, AAK05550_1, AAK05342_1, AAK05012_1, AAK04999_1, AAK05781_1, AAK05782_1, AAK05783_1, AAK04417_1, AAK04420_1, AAK04421_1, AAK05581_1, AAK05400_1, AAK05414_1, AAK05415_1, AAK05416_1, AAK05180_1, AAK04481_1, AAK05814_1, AAK05816_1, AAK05817_1, AAK05819_1, AAK05733_1, AAK05734_1, AAK05735_1, AAK05736_1, AAK05372_1, AAK04148_1, AAK05261_1, AAK05262_1, AAK05263_1, AAK05264_1, AAK05229_1, AAK05701_1, AAK05245_1, AAK05601_1, AAK06211_1, AAK06212_1, AAK06213_1

Subsystem: Transport